C5-Branched dibasic acid metabolism - Geobacillus sp. Y4.1MC1
KEGG pathway gmc00660
Organism: Geobacillus sp. Y4.1MC1 (Prokaryotes > Bacteria > Bacilli > Geobacillus)
Genes are placed on KEGG's reference pathway by orthology. The organism may not use every step.
Only part of this genome's gene assignments is listed here.
Class: Metabolism > Carbohydrate metabolism

Isoleucine biosynthesis, pyruvate => 2-oxobutanoate (module M00535, partly present)
(1) Pyruvate => (R)-2-Methylmalate. Reaction R07399.
(2) (R)-2-Methylmalate <=> 2-Methylmaleate. (R)-2-Methylmalate <=> 2-Methylmaleate + H2O (R03896, EC 4.2.1.35). Catalysed by 3-isopropylmalate/(R)-2-methylmalate dehydratase large subunit: GY4MC1_0914; 3-isopropylmalate/(R)-2-methylmalate dehydratase small subunit: GY4MC1_0915.
(3) 2-Methylmaleate <=> D-erythro-3-Methylmalate. 2-Methylmaleate + H2O <=> D-erythro-3-Methylmalate (R03898, EC 4.2.1.35). Catalysed by 3-isopropylmalate/(R)-2-methylmalate dehydratase large subunit: GY4MC1_0914; 3-isopropylmalate/(R)-2-methylmalate dehydratase small subunit: GY4MC1_0915.
(4) D-erythro-3-Methylmalate <=> 2-Oxobutanoate. 2-Oxobutanoate + CO2 + NADH + H+ <=> D-erythro-3-Methylmalate + NAD+ (R00994, EC 1.1.1.85). Catalysed by 3-isopropylmalate dehydrogenase: GY4MC1_0913.

Further reactions
- Pyruvate => (S)-2-Acetolactate. (S)-2-Acetolactate + CO2 <=> 2 Pyruvate (R00226, EC 2.2.1.6). Catalysed by acetolactate synthase I/II/III large subunit: GY4MC1_0909, GY4MC1_3404; acetolactate synthase I/III small subunit: GY4MC1_0910.
- Itaconate <=> Itaconyl-CoA. ATP + Itaconate + CoA <=> ADP + Orthophosphate + Itaconyl-CoA (R02404, EC 6.2.1.5). Catalysed by succinyl-CoA synthetase alpha subunit: GY4MC1_2700; succinyl-CoA synthetase beta subunit: GY4MC1_2701.
